One subsystem of SRR9275425.asm1 (Gibbons-Lab/2021_microbiome_course_data), a genome-scale metabolic model of an organism or community that the file does not name: 3 reactions and 4 genes.
The model file names no subsystems; reactions are grouped by the subsystem or pathway that their identifiers have in BiGG, VMH, KEGG or MetaCyc, so a group may be only a fragment of its pathway.

1. Phosphoribosylamine---glycine ligase, EC 6.3.4.13
   ATP + Glycine + 5-Phospho-beta-D-ribosylamine <=> ADP + N1-(5-Phospho-D-ribosyl)glycinamide + H+ + Phosphate  (cytosol)
   Genes: k141_36_29

2. Phosphoribosylformylglycinamidine cyclo-ligase, EC 6.3.3.1
   ATP + 2-(Formamido)-N1-(5-phospho-D-ribosyl)acetamidine => ADP + 5-amino-1-(5-phospho-D-ribosyl)imidazole + Phosphate + H+  (cytosol)
   Genes: k141_36_30

3. Phosphoribosylaminoimidazole carboxylase  ATP dependent
   5-amino-1-(5-phospho-D-ribosyl)imidazole + ATP + CO2 + H2O => 5-amino-1-(5-phospho-D-ribosyl)imidazole-4-carboxylate + ADP + 2 H+ + Phosphate  (cytosol)
   Genes: k141_36_22 and k141_36_23

Subsystem: Purine metabolism (De novo)